Cell Envelope Biosynthesis, Lipid A Biosynthesis in Pseudomonas putida KT2440
Subsystem of P.put_malonate (SBGlab/introduccion_a_FLYCOP), a genome-scale metabolic model of Pseudomonas putida KT2440. It holds 15 reactions and 14 genes.
The model file names no subsystems; reactions are grouped by the subsystem or pathway that their identifiers have in BiGG, VMH, KEGG or MetaCyc, so a group may be only a fragment of its pathway.

reaction | equation | compartment | EC | gene rule | PMID
UAGAAT2_1: UDP N acetylglucosamine acyltransferase  hydroxydecanoyl | (R)-3-Hydroxydecanoyl-[acyl-carrier protein] + UDP-N-acetyl-D-glucosamine <-> Acyl carrier protein + UDP 3 O 3 hydroxydecanoyl N acetylglucosamine | cytosol | - | PP_1915 and PP_1603 | -
UHGADA2_1: UDP 3 O acetylglucosamine deacetylase  hydroxydecanoil | H2O + UDP 3 O 3 hydroxydecanoyl N acetylglucosamine -> Acetate + UDP 3 O 3 hydroxydecanoyl D glucosamine | cytosol | - | PP_1343 | -
U23GAAT2_1: UDP 3 O  3 hydroxymyristoyl glucosamine acyltransferase | (R)-3-Hydroxydodecanoyl-[acyl-carrier protein] + UDP 3 O 3 hydroxydecanoyl D glucosamine -> Acyl carrier protein + H+ + UDP 2 3 3 hydroxydode decanoyl glucosamine | cytosol | - | PP_1601 | -
LPADSS2_1: Lipid A disaccaride synthase | 2 3 3 hydroxydode decanoyl beta D glucosaminyl 1 phosphate + UDP 2 3 3 hydroxydode decanoyl glucosamine -> H+ + Lipid A Disaccharide dode and decanoyl + UDP | cytosol | - | PP_1604 | -
TDSK2: Tetraacyldisaccharide 4 kinase | ATP + Lipid A Disaccharide dode and decanoyl -> ADP + H+ + Lipid IV A pseudomonas 2 3 2 3 Bis beta hydroxydeca dodecayl D glucosaminyl 1 6 beta D glucosamine 1 4 bisphosphate | cytosol | - | PP_1900 | -
EDTXS5_kt: Endotoxin Synthesis  lauroyl transferase kdo independent | Dodecanoyl-ACP (n-C12:0ACP) + Lipid IV A pseudomonas 2 3 2 3 Bis beta hydroxydeca dodecayl D glucosaminyl 1 6 beta D glucosamine 1 4 bisphosphate -> Acyl carrier protein + Lipid IV A with laurate | cytosol | - | PP_0063 or PP_1735 | -
EDTXS6_kt: Endotoxin Synthesis  myristoyl transferase  2  kdo independent | Dodecanoyl-ACP (n-C12:0ACP) + Lipid IV A with laurate -> Acyl carrier protein + Lipid A without kdo | cytosol | - | PP_0063 or PP_1735 | -
MOAT_kt: 3 deoxy D manno octulosonic acid transferase | CMP-3-deoxy-D-manno-octulosonate + Lipid IV A pseudomonas 2 3 2 3 Bis beta hydroxydeca dodecayl D glucosaminyl 1 6 beta D glucosamine 1 4 bisphosphate -> CMP + H+ + KDO lipid IV A pseudomonas | cytosol | - | PP_4928 | -
MOAT2_kt: 3 deoxy D manno octulosonic acid transferase | CMP-3-deoxy-D-manno-octulosonate + KDO lipid IV A pseudomonas -> CMP + H+ + KDO 2 lipid IV A pseudomonas | cytosol | - | PP_4928 | -
EDTXS1_kt: Endotoxin Synthesis  lauroyl transferase | Dodecanoyl-ACP (n-C12:0ACP) + KDO 2 lipid IV A pseudomonas -> Acyl carrier protein + KDO 2 lipid IV A kt with laurate | cytosol | - | PP_1735 or PP_0063 | -
EDTXS2_kt: Endotoxin Synthesis  myristoyl transferase | Dodecanoyl-ACP (n-C12:0ACP) + KDO 2 lipid IV A kt with laurate -> Acyl carrier protein + KDO 2 lipid A | cytosol | - | PP_0063 or PP_1735 | -
LIPAH: Kdo 2  hexa acyl lipid A hydroxylase | 2 2-Oxoglutarate + KDO 2 lipid A + 2 O2 -> 2 CO2 + KDO 2 lipid A hydroxilated + 2 Succinate | cytosol | - | PP_2423 or PP_4570 | -
HEPT1_kt: Heptosyltransferase I  LPS core synthesis | ADP-L-glycero-D-manno-heptose + KDO 2 lipid A hydroxilated -> ADP + H+ + Heptosyl kdo2 lipidA from pseudomonas | cytosol | - | PP_0342 | -
HEPT2_kt: Heptosyltransferase II  LPS core synthesis | ADP-L-glycero-D-manno-heptose + Heptosyl kdo2 lipidA from pseudomonas -> ADP + H+ + Heptosyl heptosyl kdo2 lipidA from pseudomonas | cytosol | - | PP_0341 | -
USHD1: UDP sugar hydrolase pseudomonas specific | H2O + UDP 2 3 3 hydroxydode decanoyl glucosamine -> 2 H+ + 2 3 3 hydroxydode decanoyl beta D glucosaminyl 1 phosphate + UMP | cytosol | - | PP_2902 | -

Genes: PP_1735, PP_0063, PP_0342, PP_0341, PP_2423, PP_4570, PP_1604, PP_4928, PP_1900, PP_1601, PP_1915, PP_1603, PP_1343, PP_2902